1260.177 (emmamglass/PATHGENN): Nitrogen metabolism
Organism: Finegoldia magna
5 reactions and 8 genes.
The model file names no subsystems; reactions are grouped by the subsystem or pathway that their identifiers have in BiGG, VMH, KEGG or MetaCyc, so a group may be only a fragment of its pathway.
The model names genes by KEGG entries, such as fma:FMG_0411. These are probably homologs, not this organism's own genes.

1. Hydroxylamine Reductase (Nadh), EC 1.7.1.10, 1.7.99.1
   Hydroxylamine + NADH + 2 H+ => H2O + NAD + NH3  (cytosol)
   Genes: fma:FMG_0411 or mew:MSWAN_2151 or cpy:Cphy_2846

2. ethylnitronate:oxygen 2-oxidoreductase (nitrite-forming), EC 1.13.12.16
   Ethylnitronate + FMNH2 + O2 + H+ <=> Nitrite + H2O + FMN + Acetaldehyde  (cytosol)
   Genes: arj:DOM24_09185

3. Ammonia:ferredoxin oxidoreductase, EC 1.7.7.1
   2 H2O + NH3 + 6 Oxidizedferredoxin <=> 7 H+ + Nitrite + 6 Reducedferredoxin  (cytosol)

4. reduced ferredoxin:dinitrogen oxidoreductase (ATP-hydrolysing), EC 1.18.6.1
   N2 + 16 H2O + 16 ATP + 8 Reducedferredoxin <=> H2 + 16 ADP + 16 Phosphate + 2 NH3 + 6 H+ + 8 Oxidizedferredoxin  (cytosol)
   Genes: mey:TM49_15590 or fva:FV113G1_32030

5. ATP:carbamate phosphotransferase, EC 2.7.2.2
   Carbamate + ATP <=> ADP + Carbamoylphosphate  (cytosol)
   Genes: fma:FMG_1016 or haxi:HAALTHF_04080n